Path2Models BMID000000140216: Caprolactam degradation
Organism: Staphylococcus aureus (strain bovine RF122 / ET3-1)
1 reaction and 1 gene.
The model assigns no subsystems; reactions are grouped by the KEGG pathway of their KEGG reaction, so a group may be only a fragment of its pathway. Arrows are two-way because the pipeline did not curate directions.

1. (S)-3-hydroxyacyl-CoA:NAD+ oxidoreductase, EC 1.1.1.157, 1.1.1.35
   H(+) + NADH(2-) + 3-oxoadipyl-CoA(5-) <-> 3-hydroxyadipyl-CoA + NAD(+)  (intracellular)
   Genes: MetaCyc_GJVS_173_MONOMER
   KEGG R06941